One subsystem of modelKMX_PH20 (edkerk/pcSecYeastSpecies), a genome-scale metabolic model of an organism or community that the file does not name: 21473 reactions and 269 genes (part 40 of 102).
The model file names no subsystems; reactions are grouped by the subsystem or pathway that their identifiers have in BiGG, VMH, KEGG or MetaCyc, so a group may be only a fragment of its pathway.

- KLMA 70339 folding [mitochondrion] -> r 1108 3 complex [cytoplasm]. r_1108_3_complex_formation, no gene assigned.
- KLMA 80336 folding [mitochondrion] -> r 1109 1 complex [cytoplasm]. r_1109_1_complex_formation, no gene assigned.
- KLMA 20559 folding [mitochondrion] -> r 1110 1 complex [cytoplasm]. r_1110_1_complex_formation, no gene assigned.
- KLMA 10626 folding [mitochondrion] -> r 1111 1 complex [cytoplasm]. r_1111_1_complex_formation, no gene assigned.
- KLMA 10493 folding [mitochondrion] -> r 1112 1 complex [cytoplasm]. r_1112_1_complex_formation, no gene assigned.
- KLMA 80375 folding [mitochondrion] -> r 1112 2 complex [cytoplasm]. r_1112_2_complex_formation, no gene assigned.
- KLMA 10807 folding [mitochondrion] -> r 1113 2 complex [cytoplasm]. r_1113_2_complex_formation, no gene assigned.
- KLMA 70426 folding [peroxisome] -> r 1117 fwd complex [cytoplasm]. r_1117_fwd_complex_formation, no gene assigned.
- KLMA 70426 folding [peroxisome] -> r 1117 rvs complex [cytoplasm]. r_1117_rvs_complex_formation, no gene assigned.
- KLMA_30028_folding [endoplasmic reticulum] -> r 1120 1 fwd complex [cytoplasm]. r_1120_1_fwd_complex_formation, no gene assigned.
- KLMA_30028_folding [endoplasmic reticulum] -> r 1120 1 rvs complex [cytoplasm]. r_1120_1_rvs_complex_formation, no gene assigned.
- KLMA_30505_folding [endoplasmic reticulum] -> r 1121 1 complex [cytoplasm]. r_1121_1_complex_formation, no gene assigned.
- KLMA_60426_folding [endoplasmic reticulum] -> r 1121 4 complex [cytoplasm]. r_1121_4_complex_formation, no gene assigned.
- KLMA 10741 folding [nucleus] -> r 1121 5 complex [cytoplasm]. r_1121_5_complex_formation, no gene assigned.
- KLMA_10508_folding [endoplasmic reticulum] -> r 1121 7 complex [cytoplasm]. r_1121_7_complex_formation, no gene assigned.
- KLMA 40344 folding [nucleus] -> r 1123 complex [cytoplasm]. r_1123_complex_formation, no gene assigned.
- KLMA 10804 folding [mitochondrion] -> r 1132 fwd complex [cytoplasm]. r_1132_fwd_complex_formation, no gene assigned.
- KLMA 10804 folding [mitochondrion] -> r 1132 rvs complex [cytoplasm]. r_1132_rvs_complex_formation, no gene assigned.
- KLMA 40344 folding [nucleus] -> r 1133 complex [cytoplasm]. r_1133_complex_formation, no gene assigned.
- KLMA 40344 folding [nucleus] -> r 1134 complex [cytoplasm]. r_1134_complex_formation, no gene assigned.
- KLMA 20158 folding [mitochondrion] -> r 1136 4 fwd complex [cytoplasm]. r_1136_4_fwd_complex_formation, no gene assigned.
- KLMA 20158 folding [mitochondrion] -> r 1136 4 rvs complex [cytoplasm]. r_1136_4_rvs_complex_formation, no gene assigned.
- KLMA 20005 folding [mitochondrion] -> r 1136 5 fwd complex [cytoplasm]. r_1136_5_fwd_complex_formation, no gene assigned.
- KLMA 20005 folding [mitochondrion] -> r 1136 5 rvs complex [cytoplasm]. r_1136_5_rvs_complex_formation, no gene assigned.
- KLMA 40624 folding [mitochondrion] -> r 1136 7 fwd complex [cytoplasm]. r_1136_7_fwd_complex_formation, no gene assigned.
- KLMA 40624 folding [mitochondrion] -> r 1136 7 rvs complex [cytoplasm]. r_1136_7_rvs_complex_formation, no gene assigned.
- KLMA 30654 folding [mitochondrion] -> r 1138 1 complex [cytoplasm]. r_1138_1_complex_formation, no gene assigned.
- KLMA 30654 folding [mitochondrion] -> r 1139 1 complex [cytoplasm]. r_1139_1_complex_formation, no gene assigned.
- KLMA 20158 folding [mitochondrion] -> r 1145 4 complex [cytoplasm]. r_1145_4_complex_formation, no gene assigned.
- KLMA 20005 folding [mitochondrion] -> r 1145 5 complex [cytoplasm]. r_1145_5_complex_formation, no gene assigned.
- KLMA 40624 folding [mitochondrion] -> r 1145 7 complex [cytoplasm]. r_1145_7_complex_formation, no gene assigned.
- KLMA 20158 folding [mitochondrion] -> r 1146 4 complex [cytoplasm]. r_1146_4_complex_formation, no gene assigned.
- KLMA 20005 folding [mitochondrion] -> r 1146 5 complex [cytoplasm]. r_1146_5_complex_formation, no gene assigned.
- KLMA 40624 folding [mitochondrion] -> r 1146 7 complex [cytoplasm]. r_1146_7_complex_formation, no gene assigned.
- KLMA 20158 folding [mitochondrion] -> r 1148 4 complex [cytoplasm]. r_1148_4_complex_formation, no gene assigned.
- KLMA 20005 folding [mitochondrion] -> r 1148 5 complex [cytoplasm]. r_1148_5_complex_formation, no gene assigned.
- KLMA 40624 folding [mitochondrion] -> r 1148 7 complex [cytoplasm]. r_1148_7_complex_formation, no gene assigned.
- KLMA 20158 folding [mitochondrion] -> r 1149 4 complex [cytoplasm]. r_1149_4_complex_formation, no gene assigned.
- KLMA 20005 folding [mitochondrion] -> r 1149 5 complex [cytoplasm]. r_1149_5_complex_formation, no gene assigned.
- KLMA 40624 folding [mitochondrion] -> r 1149 7 complex [cytoplasm]. r_1149_7_complex_formation, no gene assigned.
- KLMA 50381 folding[Golgi] [Golgi] -> r 1152 complex [cytoplasm]. r_1152_complex_formation, no gene assigned.
- KLMA 60357 folding [mitochondrion] -> r 1155 complex [cytoplasm]. r_1155_complex_formation, no gene assigned.
- KLMA 70426 folding [peroxisome] -> r 1162 fwd complex [cytoplasm]. r_1162_fwd_complex_formation, no gene assigned.
- KLMA 70426 folding [peroxisome] -> r 1162 rvs complex [cytoplasm]. r_1162_rvs_complex_formation, no gene assigned.
- KLMA 10437 folding [peroxisome] -> r 1166 1 fwd complex [cytoplasm]. r_1166_1_fwd_complex_formation, no gene assigned.
- KLMA 10437 folding [peroxisome] -> r 1166 1 rvs complex [cytoplasm]. r_1166_1_rvs_complex_formation, no gene assigned.
- KLMA 20774 folding [peroxisome] -> r 1166 2 fwd complex [cytoplasm]. r_1166_2_fwd_complex_formation, no gene assigned.
- KLMA 20774 folding [peroxisome] -> r 1166 2 rvs complex [cytoplasm]. r_1166_2_rvs_complex_formation, no gene assigned.
- KLMA 30640 folding [peroxisome] -> r 1166 3 fwd complex [cytoplasm]. r_1166_3_fwd_complex_formation, no gene assigned.
- KLMA 30640 folding [peroxisome] -> r 1166 3 rvs complex [cytoplasm]. r_1166_3_rvs_complex_formation, no gene assigned.
- KLMA 20062 folding [mitochondrion] -> r 1172 2 complex [cytoplasm]. r_1172_2_complex_formation, no gene assigned.
- KLMA 50260 folding [mitochondrion] -> r 1177 fwd complex [cytoplasm]. r_1177_fwd_complex_formation, no gene assigned.
- KLMA 50260 folding [mitochondrion] -> r 1177 rvs complex [cytoplasm]. r_1177_rvs_complex_formation, no gene assigned.
- KLMA_70377_folding [endoplasmic reticulum] -> r 1180 3 complex [cytoplasm]. r_1180_3_complex_formation, no gene assigned.
- KLMA_30221_folding [endoplasmic reticulum] -> r 1181 complex [cytoplasm]. r_1181_complex_formation, no gene assigned.
- KLMA 30527 folding [mitochondrion] -> r 1182 fwd complex [cytoplasm]. r_1182_fwd_complex_formation, no gene assigned.
- KLMA 30527 folding [mitochondrion] -> r 1182 rvs complex [cytoplasm]. r_1182_rvs_complex_formation, no gene assigned.
- KLMA 10429 folding [mitochondrion] -> r 1191 1 complex [cytoplasm]. r_1191_1_complex_formation, no gene assigned.
- KLMA 10695 folding [mitochondrion] -> r 1191 2 complex [cytoplasm]. r_1191_2_complex_formation, no gene assigned.
- KLMA 10279 folding [mitochondrion] -> r 1191 3 complex [cytoplasm]. r_1191_3_complex_formation, no gene assigned.
- KLMA 10695 folding [mitochondrion] -> r 1192 1 complex [cytoplasm]. r_1192_1_complex_formation, no gene assigned.
- KLMA 10279 folding [mitochondrion] -> r 1192 2 complex [cytoplasm]. r_1192_2_complex_formation, no gene assigned.
- KLMA 10695 folding [mitochondrion] -> r 1193 1 complex [cytoplasm]. r_1193_1_complex_formation, no gene assigned.
- KLMA 10279 folding [mitochondrion] -> r 1193 2 complex [cytoplasm]. r_1193_2_complex_formation, no gene assigned.
- KLMA 10429 folding [mitochondrion] -> r 1194 1 complex [cytoplasm]. r_1194_1_complex_formation, no gene assigned.
- KLMA 10695 folding [mitochondrion] -> r 1194 2 complex [cytoplasm]. r_1194_2_complex_formation, no gene assigned.
- KLMA 10279 folding [mitochondrion] -> r 1194 3 complex [cytoplasm]. r_1194_3_complex_formation, no gene assigned.
- KLMA 60086 folding [peroxisome] -> r 1198 complex [cytoplasm]. r_1198_complex_formation, no gene assigned.
- KLMA 60086 folding [peroxisome] -> r 1199 complex [cytoplasm]. r_1199_complex_formation, no gene assigned.
- KLMA 20278 folding [mitochondrion] + KLMA 20172 folding [mitochondrion] -> r 1203 complex [cytoplasm]. r_1203_complex_formation, no gene assigned.
- KLMA 20278 folding [mitochondrion] + KLMA 20172 folding [mitochondrion] -> r 1204 complex [cytoplasm]. r_1204_complex_formation, no gene assigned.
- KLMA 40624 folding [mitochondrion] -> r 1205 2 complex [cytoplasm]. r_1205_2_complex_formation, no gene assigned.
- KLMA 40624 folding [mitochondrion] -> r 1206 2 complex [cytoplasm]. r_1206_2_complex_formation, no gene assigned.
- KLMA 30722 folding [mitochondrion] -> r 1209 complex [cytoplasm]. r_1209_complex_formation, no gene assigned.
- KLMA 30722 folding [mitochondrion] -> r 1210 complex [cytoplasm]. r_1210_complex_formation, no gene assigned.
- KLMA_20722_folding [endoplasmic reticulum] -> r 1213 fwd complex [cytoplasm]. r_1213_fwd_complex_formation, no gene assigned.
- KLMA_20722_folding [endoplasmic reticulum] -> r 1213 rvs complex [cytoplasm]. r_1213_rvs_complex_formation, no gene assigned.
- KLMA_30274_folding [endoplasmic reticulum] -> r 1214 complex [cytoplasm]. r_1214_complex_formation, no gene assigned.
- KLMA_10710_folding [endoplasmic reticulum] -> r 1222 4 complex [cytoplasm]. r_1222_4_complex_formation, no gene assigned.
- KLMA_10811_folding [endoplasmic reticulum] -> r 1223 11 complex [cytoplasm]. r_1223_11_complex_formation, no gene assigned.
- KLMA_50087_folding [endoplasmic reticulum] -> r 1223 13 complex [cytoplasm]. r_1223_13_complex_formation, no gene assigned.
- KLMA_30456_folding [endoplasmic reticulum] -> r 1223 2 complex [cytoplasm]. r_1223_2_complex_formation, no gene assigned.
- KLMA_10811_folding [endoplasmic reticulum] -> r 1225 11 complex [cytoplasm]. r_1225_11_complex_formation, no gene assigned.
- KLMA_50087_folding [endoplasmic reticulum] -> r 1225 13 complex [cytoplasm]. r_1225_13_complex_formation, no gene assigned.
- KLMA_30456_folding [endoplasmic reticulum] -> r 1225 2 complex [cytoplasm]. r_1225_2_complex_formation, no gene assigned.
- KLMA_10811_folding [endoplasmic reticulum] -> r 1227 10 complex [cytoplasm]. r_1227_10_complex_formation, no gene assigned.
- KLMA_50087_folding [endoplasmic reticulum] -> r 1227 12 complex [cytoplasm]. r_1227_12_complex_formation, no gene assigned.
- KLMA_30456_folding [endoplasmic reticulum] -> r 1227 2 complex [cytoplasm]. r_1227_2_complex_formation, no gene assigned.
- KLMA_10257_folding [endoplasmic reticulum] -> r 1228 1 complex [cytoplasm]. r_1228_1_complex_formation, no gene assigned.
- KLMA_70251_folding [endoplasmic reticulum] -> r 1228 2 complex [cytoplasm]. r_1228_2_complex_formation, no gene assigned.
- KLMA_40573_folding [endoplasmic reticulum] -> r 1228 3 complex [cytoplasm]. r_1228_3_complex_formation, no gene assigned.
- KLMA_10811_folding [endoplasmic reticulum] -> r 1229 10 complex [cytoplasm]. r_1229_10_complex_formation, no gene assigned.
- KLMA_50087_folding [endoplasmic reticulum] -> r 1229 12 complex [cytoplasm]. r_1229_12_complex_formation, no gene assigned.
- KLMA_30456_folding [endoplasmic reticulum] -> r 1229 2 complex [cytoplasm]. r_1229_2_complex_formation, no gene assigned.
- KLMA_10257_folding [endoplasmic reticulum] -> r 1230 1 complex [cytoplasm]. r_1230_1_complex_formation, no gene assigned.
- KLMA_70251_folding [endoplasmic reticulum] -> r 1230 2 complex [cytoplasm]. r_1230_2_complex_formation, no gene assigned.
- KLMA_40573_folding [endoplasmic reticulum] -> r 1230 3 complex [cytoplasm]. r_1230_3_complex_formation, no gene assigned.
- KLMA_10811_folding [endoplasmic reticulum] -> r 1231 10 complex [cytoplasm]. r_1231_10_complex_formation, no gene assigned.
- KLMA_50087_folding [endoplasmic reticulum] -> r 1231 12 complex [cytoplasm]. r_1231_12_complex_formation, no gene assigned.
- KLMA_30456_folding [endoplasmic reticulum] -> r 1231 2 complex [cytoplasm]. r_1231_2_complex_formation, no gene assigned.
- KLMA_10710_folding [endoplasmic reticulum] -> r 1232 4 complex [cytoplasm]. r_1232_4_complex_formation, no gene assigned.
- KLMA_10710_folding [endoplasmic reticulum] -> r 1234 4 complex [cytoplasm]. r_1234_4_complex_formation, no gene assigned.
- KLMA_10710_folding [endoplasmic reticulum] -> r 1236 4 complex [cytoplasm]. r_1236_4_complex_formation, no gene assigned.
- KLMA_10710_folding [endoplasmic reticulum] -> r 1240 4 complex [cytoplasm]. r_1240_4_complex_formation, no gene assigned.
- KLMA_10710_folding [endoplasmic reticulum] -> r 1248 9 complex [cytoplasm]. r_1248_9_complex_formation, no gene assigned.
- KLMA_10710_folding [endoplasmic reticulum] -> r 1260 9 complex [cytoplasm]. r_1260_9_complex_formation, no gene assigned.
- KLMA_10710_folding [endoplasmic reticulum] -> r 1276 4 complex [cytoplasm]. r_1276_4_complex_formation, no gene assigned.
- KLMA_10710_folding [endoplasmic reticulum] -> r 1277 4 complex [cytoplasm]. r_1277_4_complex_formation, no gene assigned.
- KLMA_10710_folding [endoplasmic reticulum] -> r 1278 4 complex [cytoplasm]. r_1278_4_complex_formation, no gene assigned.
- KLMA_10257_folding [endoplasmic reticulum] -> r 1279 1 complex [cytoplasm]. r_1279_1_complex_formation, no gene assigned.
- KLMA_70251_folding [endoplasmic reticulum] -> r 1279 2 complex [cytoplasm]. r_1279_2_complex_formation, no gene assigned.
- KLMA_40573_folding [endoplasmic reticulum] -> r 1279 3 complex [cytoplasm]. r_1279_3_complex_formation, no gene assigned.
- KLMA_10811_folding [endoplasmic reticulum] -> r 1280 10 complex [cytoplasm]. r_1280_10_complex_formation, no gene assigned.
- KLMA_50087_folding [endoplasmic reticulum] -> r 1280 12 complex [cytoplasm]. r_1280_12_complex_formation, no gene assigned.
- KLMA_30456_folding [endoplasmic reticulum] -> r 1280 2 complex [cytoplasm]. r_1280_2_complex_formation, no gene assigned.
- KLMA_10257_folding [endoplasmic reticulum] -> r 1286 1 complex [cytoplasm]. r_1286_1_complex_formation, no gene assigned.
- KLMA_70251_folding [endoplasmic reticulum] -> r 1286 2 complex [cytoplasm]. r_1286_2_complex_formation, no gene assigned.
- KLMA_40573_folding [endoplasmic reticulum] -> r 1286 3 complex [cytoplasm]. r_1286_3_complex_formation, no gene assigned.
- KLMA_10811_folding [endoplasmic reticulum] -> r 1287 10 complex [cytoplasm]. r_1287_10_complex_formation, no gene assigned.
- KLMA_50087_folding [endoplasmic reticulum] -> r 1287 12 complex [cytoplasm]. r_1287_12_complex_formation, no gene assigned.
- KLMA_30456_folding [endoplasmic reticulum] -> r 1287 2 complex [cytoplasm]. r_1287_2_complex_formation, no gene assigned.
- KLMA_10710_folding [endoplasmic reticulum] -> r 1288 4 complex [cytoplasm]. r_1288_4_complex_formation, no gene assigned.
- KLMA_10257_folding [endoplasmic reticulum] -> r 1289 1 complex [cytoplasm]. r_1289_1_complex_formation, no gene assigned.
- KLMA_70251_folding [endoplasmic reticulum] -> r 1289 2 complex [cytoplasm]. r_1289_2_complex_formation, no gene assigned.
- KLMA_40573_folding [endoplasmic reticulum] -> r 1289 3 complex [cytoplasm]. r_1289_3_complex_formation, no gene assigned.
- KLMA_10811_folding [endoplasmic reticulum] -> r 1290 10 complex [cytoplasm]. r_1290_10_complex_formation, no gene assigned.
- KLMA_50087_folding [endoplasmic reticulum] -> r 1290 12 complex [cytoplasm]. r_1290_12_complex_formation, no gene assigned.
- KLMA_30456_folding [endoplasmic reticulum] -> r 1290 2 complex [cytoplasm]. r_1290_2_complex_formation, no gene assigned.
- KLMA_10257_folding [endoplasmic reticulum] -> r 1299 1 complex [cytoplasm]. r_1299_1_complex_formation, no gene assigned.
- KLMA_70251_folding [endoplasmic reticulum] -> r 1299 2 complex [cytoplasm]. r_1299_2_complex_formation, no gene assigned.
- KLMA_40573_folding [endoplasmic reticulum] -> r 1299 3 complex [cytoplasm]. r_1299_3_complex_formation, no gene assigned.
- KLMA_30456_folding [endoplasmic reticulum] -> r 1300 1 complex [cytoplasm]. r_1300_1_complex_formation, no gene assigned.
- KLMA_50087_folding [endoplasmic reticulum] -> r 1300 11 complex [cytoplasm]. r_1300_11_complex_formation, no gene assigned.
- KLMA_10811_folding [endoplasmic reticulum] -> r 1300 9 complex [cytoplasm]. r_1300_9_complex_formation, no gene assigned.
- KLMA_10257_folding [endoplasmic reticulum] -> r 1301 1 complex [cytoplasm]. r_1301_1_complex_formation, no gene assigned.
- KLMA_70251_folding [endoplasmic reticulum] -> r 1301 2 complex [cytoplasm]. r_1301_2_complex_formation, no gene assigned.
- KLMA_40573_folding [endoplasmic reticulum] -> r 1301 3 complex [cytoplasm]. r_1301_3_complex_formation, no gene assigned.
- KLMA_10811_folding [endoplasmic reticulum] -> r 1302 10 complex [cytoplasm]. r_1302_10_complex_formation, no gene assigned.
- KLMA_50087_folding [endoplasmic reticulum] -> r 1302 12 complex [cytoplasm]. r_1302_12_complex_formation, no gene assigned.
- KLMA_30456_folding [endoplasmic reticulum] -> r 1302 2 complex [cytoplasm]. r_1302_2_complex_formation, no gene assigned.
- KLMA_10710_folding [endoplasmic reticulum] -> r 1307 4 complex [cytoplasm]. r_1307_4_complex_formation, no gene assigned.
- KLMA_10710_folding [endoplasmic reticulum] -> r 1308 4 complex [cytoplasm]. r_1308_4_complex_formation, no gene assigned.
- KLMA_10102_folding [vacuolar membrane] -> r 1318 3 complex [cytoplasm]. r_1318_3_complex_formation, no gene assigned.
- KLMA_70424_folding [vacuolar membrane] -> r 1318 4 complex [cytoplasm]. r_1318_4_complex_formation, no gene assigned.
- KLMA_80233_folding [vacuolar membrane] -> r 1318 5 complex [cytoplasm]. r_1318_5_complex_formation, no gene assigned.
- KLMA_10102_folding [vacuolar membrane] -> r 1319 3 fwd complex [cytoplasm]. r_1319_3_fwd_complex_formation, no gene assigned.
- KLMA_10102_folding [vacuolar membrane] -> r 1319 3 rvs complex [cytoplasm]. r_1319_3_rvs_complex_formation, no gene assigned.
- KLMA_70424_folding [vacuolar membrane] -> r 1319 4 fwd complex [cytoplasm]. r_1319_4_fwd_complex_formation, no gene assigned.
- KLMA_70424_folding [vacuolar membrane] -> r 1319 4 rvs complex [cytoplasm]. r_1319_4_rvs_complex_formation, no gene assigned.
- KLMA_80233_folding [vacuolar membrane] -> r 1319 5 fwd complex [cytoplasm]. r_1319_5_fwd_complex_formation, no gene assigned.
- KLMA_80233_folding [vacuolar membrane] -> r 1319 5 rvs complex [cytoplasm]. r_1319_5_rvs_complex_formation, no gene assigned.
- KLMA_10102_folding [vacuolar membrane] -> r 1327 3 complex [cytoplasm]. r_1327_3_complex_formation, no gene assigned.
- KLMA_70424_folding [vacuolar membrane] -> r 1327 4 complex [cytoplasm]. r_1327_4_complex_formation, no gene assigned.
- KLMA_80233_folding [vacuolar membrane] -> r 1327 5 complex [cytoplasm]. r_1327_5_complex_formation, no gene assigned.
- KLMA_10102_folding [vacuolar membrane] -> r 1330 3 complex [cytoplasm]. r_1330_3_complex_formation, no gene assigned.
- KLMA_70424_folding [vacuolar membrane] -> r 1330 4 complex [cytoplasm]. r_1330_4_complex_formation, no gene assigned.
- KLMA_80233_folding [vacuolar membrane] -> r 1330 5 complex [cytoplasm]. r_1330_5_complex_formation, no gene assigned.
- KLMA 60073 folding [vacuole] -> r 1341 2 fwd complex [cytoplasm]. r_1341_2_fwd_complex_formation, no gene assigned.
- KLMA 60073 folding [vacuole] -> r 1341 2 rvs complex [cytoplasm]. r_1341_2_rvs_complex_formation, no gene assigned.
- KLMA_10102_folding [vacuolar membrane] -> r 1342 3 complex [cytoplasm]. r_1342_3_complex_formation, no gene assigned.
- KLMA_70424_folding [vacuolar membrane] -> r 1342 4 complex [cytoplasm]. r_1342_4_complex_formation, no gene assigned.
- KLMA_80233_folding [vacuolar membrane] -> r 1342 5 complex [cytoplasm]. r_1342_5_complex_formation, no gene assigned.
- KLMA_10102_folding [vacuolar membrane] -> r 1354 3 complex [cytoplasm]. r_1354_3_complex_formation, no gene assigned.
- KLMA_60557_folding [vacuolar membrane] -> r 1354 31 complex [cytoplasm]. r_1354_31_complex_formation, no gene assigned.
- KLMA_70424_folding [vacuolar membrane] -> r 1354 4 complex [cytoplasm]. r_1354_4_complex_formation, no gene assigned.
- KLMA_80233_folding [vacuolar membrane] -> r 1354 5 complex [cytoplasm]. r_1354_5_complex_formation, no gene assigned.
- KLMA_10102_folding [vacuolar membrane] -> r 1356 3 complex [cytoplasm]. r_1356_3_complex_formation, no gene assigned.
- KLMA_20681_folding [vacuolar membrane] -> r 1357 3 complex [cytoplasm]. r_1357_3_complex_formation, no gene assigned.
- KLMA_60557_folding [vacuolar membrane] -> r 1357 32 complex [cytoplasm]. r_1357_32_complex_formation, no gene assigned.
- KLMA_10102_folding [vacuolar membrane] -> r 1357 4 complex [cytoplasm]. r_1357_4_complex_formation, no gene assigned.
- KLMA_70424_folding [vacuolar membrane] -> r 1357 5 complex [cytoplasm]. r_1357_5_complex_formation, no gene assigned.
- KLMA_80233_folding [vacuolar membrane] -> r 1357 6 complex [cytoplasm]. r_1357_6_complex_formation, no gene assigned.
- KLMA_10102_folding [vacuolar membrane] -> r 1358 1 complex [cytoplasm]. r_1358_1_complex_formation, no gene assigned.
- KLMA_10102_folding [vacuolar membrane] -> r 1361 3 complex [cytoplasm]. r_1361_3_complex_formation, no gene assigned.
- KLMA_60557_folding [vacuolar membrane] -> r 1361 31 complex [cytoplasm]. r_1361_31_complex_formation, no gene assigned.
- KLMA_70424_folding [vacuolar membrane] -> r 1361 4 complex [cytoplasm]. r_1361_4_complex_formation, no gene assigned.
- KLMA_80233_folding [vacuolar membrane] -> r 1361 5 complex [cytoplasm]. r_1361_5_complex_formation, no gene assigned.
- KLMA_10102_folding [vacuolar membrane] -> r 1362 3 complex [cytoplasm]. r_1362_3_complex_formation, no gene assigned.
- KLMA_20681_folding [vacuolar membrane] -> r 1363 3 complex [cytoplasm]. r_1363_3_complex_formation, no gene assigned.
- KLMA_60557_folding [vacuolar membrane] -> r 1363 32 complex [cytoplasm]. r_1363_32_complex_formation, no gene assigned.
- KLMA_10102_folding [vacuolar membrane] -> r 1363 4 complex [cytoplasm]. r_1363_4_complex_formation, no gene assigned.
- KLMA_70424_folding [vacuolar membrane] -> r 1363 5 complex [cytoplasm]. r_1363_5_complex_formation, no gene assigned.
- KLMA_80233_folding [vacuolar membrane] -> r 1363 6 complex [cytoplasm]. r_1363_6_complex_formation, no gene assigned.
- KLMA_10102_folding [vacuolar membrane] -> r 1364 3 complex [cytoplasm]. r_1364_3_complex_formation, no gene assigned.
- KLMA_60557_folding [vacuolar membrane] -> r 1364 30 complex [cytoplasm]. r_1364_30_complex_formation, no gene assigned.
- KLMA_70424_folding [vacuolar membrane] -> r 1364 4 complex [cytoplasm]. r_1364_4_complex_formation, no gene assigned.
- KLMA_80233_folding [vacuolar membrane] -> r 1364 5 complex [cytoplasm]. r_1364_5_complex_formation, no gene assigned.
- KLMA_10102_folding [vacuolar membrane] -> r 1365 3 complex [cytoplasm]. r_1365_3_complex_formation, no gene assigned.
- KLMA_70424_folding [vacuolar membrane] -> r 1365 4 complex [cytoplasm]. r_1365_4_complex_formation, no gene assigned.
- KLMA_80233_folding [vacuolar membrane] -> r 1365 5 complex [cytoplasm]. r_1365_5_complex_formation, no gene assigned.
- KLMA_20681_folding [vacuolar membrane] -> r 1366 1 complex [cytoplasm]. r_1366_1_complex_formation, no gene assigned.
- KLMA_60557_folding [vacuolar membrane] -> r 1366 2 complex [cytoplasm]. r_1366_2_complex_formation, no gene assigned.
- KLMA_20681_folding [vacuolar membrane] -> r 1367 3 complex [cytoplasm]. r_1367_3_complex_formation, no gene assigned.
- KLMA_60557_folding [vacuolar membrane] -> r 1367 32 complex [cytoplasm]. r_1367_32_complex_formation, no gene assigned.
- KLMA_10102_folding [vacuolar membrane] -> r 1367 4 complex [cytoplasm]. r_1367_4_complex_formation, no gene assigned.
- KLMA_70424_folding [vacuolar membrane] -> r 1367 5 complex [cytoplasm]. r_1367_5_complex_formation, no gene assigned.
- KLMA_80233_folding [vacuolar membrane] -> r 1367 6 complex [cytoplasm]. r_1367_6_complex_formation, no gene assigned.
- KLMA_10102_folding [vacuolar membrane] -> r 1368 3 complex [cytoplasm]. r_1368_3_complex_formation, no gene assigned.
- KLMA_60557_folding [vacuolar membrane] -> r 1368 30 complex [cytoplasm]. r_1368_30_complex_formation, no gene assigned.
- KLMA_10102_folding [vacuolar membrane] -> r 1369 3 complex [cytoplasm]. r_1369_3_complex_formation, no gene assigned.
- KLMA_60557_folding [vacuolar membrane] -> r 1369 31 complex [cytoplasm]. r_1369_31_complex_formation, no gene assigned.
- KLMA_70424_folding [vacuolar membrane] -> r 1369 4 complex [cytoplasm]. r_1369_4_complex_formation, no gene assigned.
- KLMA_80233_folding [vacuolar membrane] -> r 1369 5 complex [cytoplasm]. r_1369_5_complex_formation, no gene assigned.
- KLMA_10102_folding [vacuolar membrane] -> r 1371 3 complex [cytoplasm]. r_1371_3_complex_formation, no gene assigned.
- KLMA_60557_folding [vacuolar membrane] -> r 1371 31 complex [cytoplasm]. r_1371_31_complex_formation, no gene assigned.
- KLMA_70424_folding [vacuolar membrane] -> r 1371 4 complex [cytoplasm]. r_1371_4_complex_formation, no gene assigned.
- KLMA_80233_folding [vacuolar membrane] -> r 1371 5 complex [cytoplasm]. r_1371_5_complex_formation, no gene assigned.
- KLMA 60073 folding [vacuole] -> r 1372 2 fwd complex [cytoplasm]. r_1372_2_fwd_complex_formation, no gene assigned.
- KLMA 60073 folding [vacuole] -> r 1372 2 rvs complex [cytoplasm]. r_1372_2_rvs_complex_formation, no gene assigned.
- KLMA_10102_folding [vacuolar membrane] -> r 1373 3 complex [cytoplasm]. r_1373_3_complex_formation, no gene assigned.
- KLMA_60557_folding [vacuolar membrane] -> r 1373 31 complex [cytoplasm]. r_1373_31_complex_formation, no gene assigned.
- KLMA_70424_folding [vacuolar membrane] -> r 1373 4 complex [cytoplasm]. r_1373_4_complex_formation, no gene assigned.
- KLMA_80233_folding [vacuolar membrane] -> r 1373 5 complex [cytoplasm]. r_1373_5_complex_formation, no gene assigned.
- KLMA_10102_folding [vacuolar membrane] -> r 1374 3 complex [cytoplasm]. r_1374_3_complex_formation, no gene assigned.
- KLMA_70424_folding [vacuolar membrane] -> r 1374 4 complex [cytoplasm]. r_1374_4_complex_formation, no gene assigned.
- KLMA_80233_folding [vacuolar membrane] -> r 1374 5 complex [cytoplasm]. r_1374_5_complex_formation, no gene assigned.
- KLMA_10102_folding [vacuolar membrane] -> r 1375 3 complex [cytoplasm]. r_1375_3_complex_formation, no gene assigned.
- KLMA_60557_folding [vacuolar membrane] -> r 1375 31 complex [cytoplasm]. r_1375_31_complex_formation, no gene assigned.
- KLMA_70424_folding [vacuolar membrane] -> r 1375 4 complex [cytoplasm]. r_1375_4_complex_formation, no gene assigned.
- KLMA_80233_folding [vacuolar membrane] -> r 1375 5 complex [cytoplasm]. r_1375_5_complex_formation, no gene assigned.
- KLMA_10102_folding [vacuolar membrane] -> r 1376 3 complex [cytoplasm]. r_1376_3_complex_formation, no gene assigned.
- KLMA_60557_folding [vacuolar membrane] -> r 1376 30 complex [cytoplasm]. r_1376_30_complex_formation, no gene assigned.
- KLMA_70424_folding [vacuolar membrane] -> r 1376 4 complex [cytoplasm]. r_1376_4_complex_formation, no gene assigned.
- KLMA_80233_folding [vacuolar membrane] -> r 1376 5 complex [cytoplasm]. r_1376_5_complex_formation, no gene assigned.
- KLMA_20681_folding [vacuolar membrane] -> r 1377 3 complex [cytoplasm]. r_1377_3_complex_formation, no gene assigned.
- KLMA_60557_folding [vacuolar membrane] -> r 1377 32 complex [cytoplasm]. r_1377_32_complex_formation, no gene assigned.
- KLMA_10102_folding [vacuolar membrane] -> r 1377 4 complex [cytoplasm]. r_1377_4_complex_formation, no gene assigned.
- KLMA_70424_folding [vacuolar membrane] -> r 1377 5 complex [cytoplasm]. r_1377_5_complex_formation, no gene assigned.
- KLMA_80233_folding [vacuolar membrane] -> r 1377 6 complex [cytoplasm]. r_1377_6_complex_formation, no gene assigned.
- KLMA_20681_folding [vacuolar membrane] -> r 1378 3 complex [cytoplasm]. r_1378_3_complex_formation, no gene assigned.
- KLMA_60557_folding [vacuolar membrane] -> r 1378 32 complex [cytoplasm]. r_1378_32_complex_formation, no gene assigned.
- KLMA_10102_folding [vacuolar membrane] -> r 1378 4 complex [cytoplasm]. r_1378_4_complex_formation, no gene assigned.
- KLMA_70424_folding [vacuolar membrane] -> r 1378 5 complex [cytoplasm]. r_1378_5_complex_formation, no gene assigned.
- KLMA_80233_folding [vacuolar membrane] -> r 1378 6 complex [cytoplasm]. r_1378_6_complex_formation, no gene assigned.
- KLMA_10102_folding [vacuolar membrane] -> r 1379 3 complex [cytoplasm]. r_1379_3_complex_formation, no gene assigned.
- KLMA_60557_folding [vacuolar membrane] -> r 1379 31 complex [cytoplasm]. r_1379_31_complex_formation, no gene assigned.
- KLMA_70424_folding [vacuolar membrane] -> r 1379 4 complex [cytoplasm]. r_1379_4_complex_formation, no gene assigned.
- KLMA_80233_folding [vacuolar membrane] -> r 1379 5 complex [cytoplasm]. r_1379_5_complex_formation, no gene assigned.
- KLMA 30672 folding [vacuole] -> r 1383 7 fwd complex [cytoplasm]. r_1383_7_fwd_complex_formation, no gene assigned.
- KLMA 30672 folding [vacuole] -> r 1383 7 rvs complex [cytoplasm]. r_1383_7_rvs_complex_formation, no gene assigned.
- KLMA 60073 folding [vacuole] -> r 1389 2 fwd complex [cytoplasm]. r_1389_2_fwd_complex_formation, no gene assigned.
- KLMA 60073 folding [vacuole] -> r 1389 2 rvs complex [cytoplasm]. r_1389_2_rvs_complex_formation, no gene assigned.
- KLMA_10102_folding [vacuolar membrane] -> r 1401 3 complex [cytoplasm]. r_1401_3_complex_formation, no gene assigned.
- KLMA_70424_folding [vacuolar membrane] -> r 1401 4 complex [cytoplasm]. r_1401_4_complex_formation, no gene assigned.
- KLMA_80233_folding [vacuolar membrane] -> r 1401 5 complex [cytoplasm]. r_1401_5_complex_formation, no gene assigned.
- KLMA_10102_folding [vacuolar membrane] -> r 1402 3 complex [cytoplasm]. r_1402_3_complex_formation, no gene assigned.
- KLMA_70424_folding [vacuolar membrane] -> r 1402 4 complex [cytoplasm]. r_1402_4_complex_formation, no gene assigned.
- KLMA_80233_folding [vacuolar membrane] -> r 1402 5 complex [cytoplasm]. r_1402_5_complex_formation, no gene assigned.
- KLMA_10102_folding [vacuolar membrane] -> r 1403 3 complex [cytoplasm]. r_1403_3_complex_formation, no gene assigned.
- KLMA_70424_folding [vacuolar membrane] -> r 1403 4 complex [cytoplasm]. r_1403_4_complex_formation, no gene assigned.
- KLMA_80233_folding [vacuolar membrane] -> r 1403 5 complex [cytoplasm]. r_1403_5_complex_formation, no gene assigned.
- KLMA 30672 folding [vacuole] -> r 1478 13 fwd complex [cytoplasm]. r_1478_13_fwd_complex_formation, no gene assigned.
- KLMA 30672 folding [vacuole] -> r 1478 13 rvs complex [cytoplasm]. r_1478_13_rvs_complex_formation, no gene assigned.
- KLMA_20691_folding [endoplasmic reticulum] -> r 1510 1 fwd complex [cytoplasm]. r_1510_1_fwd_complex_formation, no gene assigned.
- KLMA_20691_folding [endoplasmic reticulum] -> r 1510 1 rvs complex [cytoplasm]. r_1510_1_rvs_complex_formation, no gene assigned.
- KLMA 10712 folding [mitochondrion] -> r 1510 6 fwd complex [cytoplasm]. r_1510_6_fwd_complex_formation, no gene assigned.
- KLMA 10712 folding [mitochondrion] -> r 1510 6 rvs complex [cytoplasm]. r_1510_6_rvs_complex_formation, no gene assigned.
- KLMA 50274 folding [mitochondrion] -> r 1510 7 fwd complex [cytoplasm]. r_1510_7_fwd_complex_formation, no gene assigned.
- KLMA 50274 folding [mitochondrion] -> r 1510 7 rvs complex [cytoplasm]. r_1510_7_rvs_complex_formation, no gene assigned.
- KLMA_20691_folding [endoplasmic reticulum] -> r 1511 1 fwd complex [cytoplasm]. r_1511_1_fwd_complex_formation, no gene assigned.
- KLMA_20691_folding [endoplasmic reticulum] -> r 1511 1 rvs complex [cytoplasm]. r_1511_1_rvs_complex_formation, no gene assigned.
- KLMA 10712 folding [mitochondrion] -> r 1511 7 fwd complex [cytoplasm]. r_1511_7_fwd_complex_formation, no gene assigned.
- KLMA 10712 folding [mitochondrion] -> r 1511 7 rvs complex [cytoplasm]. r_1511_7_rvs_complex_formation, no gene assigned.
- KLMA 50274 folding [mitochondrion] -> r 1511 8 fwd complex [cytoplasm]. r_1511_8_fwd_complex_formation, no gene assigned.
- KLMA 50274 folding [mitochondrion] -> r 1511 8 rvs complex [cytoplasm]. r_1511_8_rvs_complex_formation, no gene assigned.
- KLMA_20691_folding [endoplasmic reticulum] -> r 1512 1 fwd complex [cytoplasm]. r_1512_1_fwd_complex_formation, no gene assigned.
- KLMA_20691_folding [endoplasmic reticulum] -> r 1512 1 rvs complex [cytoplasm]. r_1512_1_rvs_complex_formation, no gene assigned.
- KLMA 10712 folding [mitochondrion] -> r 1512 7 fwd complex [cytoplasm]. r_1512_7_fwd_complex_formation, no gene assigned.
- KLMA 10712 folding [mitochondrion] -> r 1512 7 rvs complex [cytoplasm]. r_1512_7_rvs_complex_formation, no gene assigned.
- KLMA 50274 folding [mitochondrion] -> r 1512 8 fwd complex [cytoplasm]. r_1512_8_fwd_complex_formation, no gene assigned.
- KLMA 50274 folding [mitochondrion] -> r 1512 8 rvs complex [cytoplasm]. r_1512_8_rvs_complex_formation, no gene assigned.
- KLMA_20691_folding [endoplasmic reticulum] -> r 1517 1 fwd complex [cytoplasm]. r_1517_1_fwd_complex_formation, no gene assigned.
- KLMA_20691_folding [endoplasmic reticulum] -> r 1517 1 rvs complex [cytoplasm]. r_1517_1_rvs_complex_formation, no gene assigned.
- KLMA 10712 folding [mitochondrion] -> r 1517 7 fwd complex [cytoplasm]. r_1517_7_fwd_complex_formation, no gene assigned.
- KLMA 10712 folding [mitochondrion] -> r 1517 7 rvs complex [cytoplasm]. r_1517_7_rvs_complex_formation, no gene assigned.
- KLMA 50274 folding [mitochondrion] -> r 1517 8 fwd complex [cytoplasm]. r_1517_8_fwd_complex_formation, no gene assigned.
- KLMA 50274 folding [mitochondrion] -> r 1517 8 rvs complex [cytoplasm]. r_1517_8_rvs_complex_formation, no gene assigned.
- KLMA_20691_folding [endoplasmic reticulum] -> r 1518 1 fwd complex [cytoplasm]. r_1518_1_fwd_complex_formation, no gene assigned.
- KLMA_20691_folding [endoplasmic reticulum] -> r 1518 1 rvs complex [cytoplasm]. r_1518_1_rvs_complex_formation, no gene assigned.
- KLMA 10712 folding [mitochondrion] -> r 1518 7 fwd complex [cytoplasm]. r_1518_7_fwd_complex_formation, no gene assigned.
- KLMA 10712 folding [mitochondrion] -> r 1518 7 rvs complex [cytoplasm]. r_1518_7_rvs_complex_formation, no gene assigned.
- KLMA 50274 folding [mitochondrion] -> r 1518 8 fwd complex [cytoplasm]. r_1518_8_fwd_complex_formation, no gene assigned.
- KLMA 50274 folding [mitochondrion] -> r 1518 8 rvs complex [cytoplasm]. r_1518_8_rvs_complex_formation, no gene assigned.
- KLMA_20691_folding [endoplasmic reticulum] -> r 1519 1 fwd complex [cytoplasm]. r_1519_1_fwd_complex_formation, no gene assigned.
- KLMA_20691_folding [endoplasmic reticulum] -> r 1519 1 rvs complex [cytoplasm]. r_1519_1_rvs_complex_formation, no gene assigned.
- KLMA 10712 folding [mitochondrion] -> r 1519 6 fwd complex [cytoplasm]. r_1519_6_fwd_complex_formation, no gene assigned.
- KLMA 10712 folding [mitochondrion] -> r 1519 6 rvs complex [cytoplasm]. r_1519_6_rvs_complex_formation, no gene assigned.
- KLMA 50274 folding [mitochondrion] -> r 1519 7 fwd complex [cytoplasm]. r_1519_7_fwd_complex_formation, no gene assigned.
- KLMA 50274 folding [mitochondrion] -> r 1519 7 rvs complex [cytoplasm]. r_1519_7_rvs_complex_formation, no gene assigned.
- KLMA_20691_folding [endoplasmic reticulum] -> r 1528 1 fwd complex [cytoplasm]. r_1528_1_fwd_complex_formation, no gene assigned.
- KLMA_20691_folding [endoplasmic reticulum] -> r 1528 1 rvs complex [cytoplasm]. r_1528_1_rvs_complex_formation, no gene assigned.
- KLMA 10712 folding [mitochondrion] -> r 1528 6 fwd complex [cytoplasm]. r_1528_6_fwd_complex_formation, no gene assigned.
- KLMA 10712 folding [mitochondrion] -> r 1528 6 rvs complex [cytoplasm]. r_1528_6_rvs_complex_formation, no gene assigned.
- KLMA 50274 folding [mitochondrion] -> r 1528 7 fwd complex [cytoplasm]. r_1528_7_fwd_complex_formation, no gene assigned.
- KLMA 50274 folding [mitochondrion] -> r 1528 7 rvs complex [cytoplasm]. r_1528_7_rvs_complex_formation, no gene assigned.
- KLMA_20691_folding [endoplasmic reticulum] -> r 1544 1 fwd complex [cytoplasm]. r_1544_1_fwd_complex_formation, no gene assigned.
- KLMA_20691_folding [endoplasmic reticulum] -> r 1544 1 rvs complex [cytoplasm]. r_1544_1_rvs_complex_formation, no gene assigned.
- KLMA 10712 folding [mitochondrion] -> r 1544 6 fwd complex [cytoplasm]. r_1544_6_fwd_complex_formation, no gene assigned.
- KLMA 10712 folding [mitochondrion] -> r 1544 6 rvs complex [cytoplasm]. r_1544_6_rvs_complex_formation, no gene assigned.
- KLMA 50274 folding [mitochondrion] -> r 1544 7 fwd complex [cytoplasm]. r_1544_7_fwd_complex_formation, no gene assigned.
- KLMA 50274 folding [mitochondrion] -> r 1544 7 rvs complex [cytoplasm]. r_1544_7_rvs_complex_formation, no gene assigned.
- KLMA 10712 folding [mitochondrion] -> r 1554 12 fwd complex [cytoplasm]. r_1554_12_fwd_complex_formation, no gene assigned.
- KLMA 10712 folding [mitochondrion] -> r 1554 12 rvs complex [cytoplasm]. r_1554_12_rvs_complex_formation, no gene assigned.
- KLMA 50274 folding [mitochondrion] -> r 1554 13 fwd complex [cytoplasm]. r_1554_13_fwd_complex_formation, no gene assigned.
- KLMA 50274 folding [mitochondrion] -> r 1554 13 rvs complex [cytoplasm]. r_1554_13_rvs_complex_formation, no gene assigned.
- KLMA_20691_folding [endoplasmic reticulum] -> r 1554 6 fwd complex [cytoplasm]. r_1554_6_fwd_complex_formation, no gene assigned.
- KLMA_20691_folding [endoplasmic reticulum] -> r 1554 6 rvs complex [cytoplasm]. r_1554_6_rvs_complex_formation, no gene assigned.
- KLMA_10102_folding [vacuolar membrane] -> r 1559 3 complex [cytoplasm]. r_1559_3_complex_formation, no gene assigned.
- KLMA_70424_folding [vacuolar membrane] -> r 1559 4 complex [cytoplasm]. r_1559_4_complex_formation, no gene assigned.
- KLMA_80233_folding [vacuolar membrane] -> r 1559 5 complex [cytoplasm]. r_1559_5_complex_formation, no gene assigned.
- KLMA_10102_folding [vacuolar membrane] -> r 1560 3 complex [cytoplasm]. r_1560_3_complex_formation, no gene assigned.

Subsystem: Transport